Threonine and Lysine Metabolism in Mycobacterium tuberculosis H37Rv
Subsystem of iNJ661 (opencobra/m_model_collection), a genome-scale metabolic model of Mycobacterium tuberculosis H37Rv. It holds 12 reactions and 12 genes.
The model file names no subsystems; reactions are grouped by the subsystem or pathway that their identifiers have in BiGG, VMH, KEGG or MetaCyc, so a group may be only a fragment of its pathway.

1. aspartate kinase (ASPK), EC 2.7.2.4
   ATP + L-Aspartate <=> 4-Phospho-L-aspartate + ADP  (cytosol)
   Genes: ask [Rv3709c]

2. aspartate-semialdehyde dehydrogenase (ASAD), EC 1.2.1.11
   Phosphate + NADP+ + L-Aspartate 4-semialdehyde <=> H+ + NADPH + 4-Phospho-L-aspartate  (cytosol)
   Genes: asd [Rv3708c]

3. homoserine dehydrogenase (NADPH) (HSDy), EC 1.1.1.3
   NADP+ + L-Homoserine <=> NADPH + H+ + L-Aspartate 4-semialdehyde  (cytosol)
   Genes: thrA [Rv1294]

4. dihydrodipicolinate synthase (DHDPS)
   Pyruvate + L-Aspartate 4-semialdehyde => 2 H2O + 2,3-Dihydrodipicolinate + H+  (cytosol)
   Genes: dapA [Rv2753c]

5. dihydrodipicolinate reductase (NADPH) (DHDPRy), EC 1.3.1.26
   2,3-Dihydrodipicolinate + NADPH + H+ => NADP+ + 2,3,4,5-Tetrahydrodipicolinate  (cytosol)
   Genes: dapB [Rv2773c]

6. tetrahydrodipicolinate succinylase (THDPS), EC 2.3.1.117
   H2O + Succinyl-CoA + 2,3,4,5-Tetrahydrodipicolinate => N-Succinyl-2-L-amino-6-oxoheptanedioate + CoA  (cytosol)
   Genes: dapD [Rv1201c]

7. succinyldiaminopimelate transaminase (SDPTA), EC 2.6.1.17
   N-Succinyl-LL-2,6-diaminoheptanedioate + 2-Oxoglutarate <=> L-Glutamate + N-Succinyl-2-L-amino-6-oxoheptanedioate  (cytosol)
   Genes: dapC [Rv0858c]

8. homoserine kinase (HSK), EC 2.7.1.39
   ATP + L-Homoserine => H+ + ADP + O-Phospho-L-homoserine  (cytosol)
   Genes: thrB [Rv1296]

9. threonine synthase (THRS), EC 4.2.3.1
   H2O + O-Phospho-L-homoserine => L-Threonine + Phosphate  (cytosol)
   Genes: thrC [Rv1295]

10. succinyl-diaminopimelate desuccinylase (SDPDS), EC 3.5.1.18
   H2O + N-Succinyl-LL-2,6-diaminoheptanedioate => Succinate + LL-2,6-Diaminoheptanedioate  (cytosol)
   Genes: dapE [Rv1202]

11. diaminopimelate epimerase (DAPE), EC 5.1.1.7
   LL-2,6-Diaminoheptanedioate <=> meso-2,6-Diaminoheptanedioate  (cytosol)
   Genes: dapF [Rv2726c]

12. diaminopimelate decarboxylase (DAPDC), EC 4.1.1.20
   H+ + meso-2,6-Diaminoheptanedioate => CO2 + L-Lysine  (cytosol)
   Genes: lysA [Rv1293]